Oxidative Phosphorylation in an organism or community that the file does not name
Subsystem of LF_bin_3_pep (JianfengLiu1/Biohydrogen_GEMs_iMeta), a genome-scale metabolic model of an organism or community that the file does not name. It holds 14 reactions and 10 genes.
The model file names no subsystems; reactions are grouped by the subsystem or pathway that their identifiers have in BiGG, VMH, KEGG or MetaCyc, so a group may be only a fragment of its pathway.

1. ATP synthase (four protons for one ATP) (periplasm), EC 3.6.3.14
   ADP [cytosol] + 4 H+ [periplasm] + Phosphate [cytosol] ⇌ ATP [cytosol] + H2O [cytosol] + 3 H+ [cytosol]
   Genes: LF_bin_3_GM000664

2. Calcium transport via ABC system, EC 3.6.3.8
   ATP [cytosol] + Calcium [extracellular space] + H2O [cytosol] → ADP [cytosol] + Calcium [cytosol] + H+ [cytosol] + Phosphate [cytosol]
   Genes: LF_bin_3_GM001120

3. Cytochrome oxidase bd (ubiquinol-8: 2 protons)
   2 H+ [cytosol] + 0.5 O2 [cytosol] + Ubiquinol-8 [cytosol] → H2O [cytosol] + 2 H+ [extracellular space] + Ubiquinone-8 [cytosol]

4. Formate dehydrogenase (quinone-8) (periplasm)
   Formate [periplasm] + 2 H+ [cytosol] + Ubiquinone-8 [cytosol] → CO2 [periplasm] + H+ [periplasm] + Ubiquinol-8 [cytosol]
   Genes: LF_bin_3_GM000693

5. Formate dehydrogenase (quinone-8) (periplasm), EC 1.2.2.1
   Formate [periplasm] + 2 H+ [cytosol] + Ubiquinone-8 [cytosol] → CO2 [cytosol] + H+ [periplasm] + Ubiquinol-8 [cytosol]
   Genes: LF_bin_3_GM000693

6. Formate Dehydrogenase (menaquinone-8) (periplasm)
   Formate [periplasm] + 2 H+ [cytosol] + Menaquinone 8 [cytosol] → CO2 [periplasm] + H+ [periplasm] + Menaquinol 8 [cytosol]
   Genes: LF_bin_3_GM000693

7. Formate Dehydrogenase (menaquinone-8) (periplasm), EC 1.2.2.1
   Formate [periplasm] + 2 H+ [cytosol] + Menaquinone 8 [cytosol] → CO2 [cytosol] + H+ [periplasm] + Menaquinol 8 [cytosol]
   Genes: LF_bin_3_GM000693

8. Hydrogenase (ubiquinone-8: 2 protons) (periplasm)
   Hydrogen [cytosol] + 2 H+ [cytosol] + Ubiquinone-8 [cytosol] → 2 H+ [periplasm] + Ubiquinol-8 [cytosol]
   Genes: LF_bin_3_GM001067

9. D-lactate dehydrogenase
   D-Lactate + Ubiquinone-8 → Pyruvate + Ubiquinol-8  (cytosol)

10. NADH dehydrogenase (demethylmenaquinone-8 & 0 protons)
   2-Demethylmenaquinone 8 + H+ + NADH → 2-Demethylmenaquinol 8 + NAD+  (cytosol)
   Genes: LF_bin_3_GM000870

11. NADPH Quinone Reductase (Menaquinone-8)
   H+ + Menaquinone 8 + NADPH → Menaquinol 8 + NADP+  (cytosol)
   Genes: LF_bin_3_GM001550 and LF_bin_3_GM001551

12. NAD transhydrogenase, EC 1.6.1.1, 1.6.1.2, 1.6.1.3
   NAD+ + NADPH → NADH + NADP+  (cytosol)
   Genes: LF_bin_3_GM000200

13. NAD(P) transhydrogenase (periplasm), EC 1.6.1.1
   2 H+ [periplasm] + NADH [cytosol] + NADP+ [cytosol] → 2 H+ [cytosol] + NAD+ [cytosol] + NADPH [cytosol]
   Genes: LF_bin_3_GM000200

14. Thioredoxin reductase (NADPH), EC 1.6.4.5, 1.8.1.9
   H+ + NADPH + Oxidized thioredoxin → NADP+ + Reduced thioredoxin  (cytosol)
   Genes: LF_bin_3_GM000040 or LF_bin_3_GM000501